One subsystem of utex1 (iGEM-IISERP/Dry-Lab-2021), a genome-scale metabolic model of an organism or community that the file does not name: 3 reactions and 3 genes.
The model file names no subsystems; reactions are grouped by the subsystem or pathway that their identifiers have in BiGG, VMH, KEGG or MetaCyc, so a group may be only a fragment of its pathway.

1. L-Glutamate racemase, EC 5.1.1.3
   L-Glutamate <-> D-Glutamate  (cytoplasm)
   Genes: M744_04460

2. UDP-N-acetylmuramoyl-L-alanine:D-glutamate ligase(ADP-forming), EC 6.3.2.9
   ATP + D-Glutamate + UDP-N-acetylmuramoyl-L-alanine -> ADP + Phosphate + H+ + UDP-N-acetylmuramoyl-L-alanyl-D-glutamate  (cytoplasm)
   Genes: M744_08150

3. UDP-N-acetylmuramate:L-alanine ligase (ADP-forming), EC 6.3.2.8
   ATP + L-Alanine + UDP-MurNAc -> ADP + Phosphate + H+ + UDP-N-acetylmuramoyl-L-alanine  (cytoplasm)
   Genes: M744_07775

Subsystem: D-Glutamine and D-glutamate metabolism